# Fatty acid metabolism - Sporosarcina sp. Te-1
KEGG pathway spoo01212
Organism: Sporosarcina sp. Te-1 (Prokaryotes > Bacteria > Bacilli > Sporosarcina)
The steps and any description are KEGG's general ones. This genome's genes are matched to them by orthology.
Class: Pathway map

[Fatty acid biosynthesis, elongation (module M00083, complete in this genome)]
1. Acetyl-[acyl-carrier protein] + Malonyl-[acyl-carrier protein] => Acetoacetyl-[acp]. Acetyl-[acyl-carrier protein] + Malonyl-[acyl-carrier protein] <=> Acetoacetyl-[acp] + CO2 + Acyl-carrier protein (R04355, EC 2.3.1.179). Catalysed by 3-oxoacyl-[acyl-carrier-protein] synthase II: fabF (J3U78_21280).
2. Acetoacetyl-[acp] => (3R)-3-Hydroxybutanoyl-[acyl-carrier protein]. (3R)-3-Hydroxybutanoyl-[acyl-carrier protein] + NADP+ <=> Acetoacetyl-[acp] + NADPH + H+ (R04533, EC 1.1.1.100). Catalysed by 3-oxoacyl-[acyl-carrier protein] reductase: J3U78_02665, J3U78_05455, fabG (J3U78_05935), fabG (J3U78_14135), J3U78_20520.
3. (3R)-3-Hydroxybutanoyl-[acyl-carrier protein] => But-2-enoyl-[acyl-carrier protein]. (3R)-3-Hydroxybutanoyl-[acyl-carrier protein] <=> But-2-enoyl-[acyl-carrier protein] + H2O (R04428, EC 4.2.1.59). Catalysed by 3-hydroxyacyl-[acyl-carrier-protein] dehydratase: fabZ (J3U78_18820).
4. But-2-enoyl-[acyl-carrier protein] => Butyryl-[acp]. Butyryl-[acp] + NAD+ <=> But-2-enoyl-[acyl-carrier protein] + NADH + H+ (R04429, EC 1.3.1.9). Catalysed by enoyl-[acyl-carrier protein] reductase I: J3U78_07315. Alternatively: Butyryl-[acp] + NADP+ <=> But-2-enoyl-[acyl-carrier protein] + NADPH + H+ (R04430, EC 1.3.1.10). Catalysed by enoyl-[acyl-carrier protein] reductase I: J3U78_07315.
5. Butyryl-[acp] + Malonyl-[acyl-carrier protein] => 3-Oxohexanoyl-[acp]. Butyryl-[acp] + Malonyl-[acyl-carrier protein] <=> 3-Oxohexanoyl-[acp] + CO2 + Acyl-carrier protein (R04952, EC 2.3.1.179). Catalysed by 3-oxoacyl-[acyl-carrier-protein] synthase II: fabF.
6. 3-Oxohexanoyl-[acp] => (3R)-3-Hydroxyhexanoyl-[acyl-carrier protein]. (3R)-3-Hydroxyhexanoyl-[acyl-carrier protein] + NADP+ <=> 3-Oxohexanoyl-[acp] + NADPH + H+ (R04953, EC 1.1.1.100). Catalysed by 3-oxoacyl-[acyl-carrier protein] reductase: J3U78_02665, J3U78_05455, fabG, J3U78_20520.
7. (3R)-3-Hydroxyhexanoyl-[acyl-carrier protein] => trans-Hex-2-enoyl-[acp]. (3R)-3-Hydroxyhexanoyl-[acyl-carrier protein] <=> trans-Hex-2-enoyl-[acp] + H2O (R04954, EC 4.2.1.59). Catalysed by 3-hydroxyacyl-[acyl-carrier-protein] dehydratase: fabZ.
8. trans-Hex-2-enoyl-[acp] => Hexanoyl-[acp]. Hexanoyl-[acp] + NAD+ <=> trans-Hex-2-enoyl-[acp] + NADH + H+ (R04955, EC 1.3.1.9). Catalysed by enoyl-[acyl-carrier protein] reductase I: J3U78_07315. Alternatively: Hexanoyl-[acp] + NADP+ <=> trans-Hex-2-enoyl-[acp] + NADPH + H+ (R04956, EC 1.3.1.10). Catalysed by enoyl-[acyl-carrier protein] reductase I: J3U78_07315.
9. Hexanoyl-[acp] + Malonyl-[acyl-carrier protein] => 3-Oxooctanoyl-[acp]. Hexanoyl-[acp] + Malonyl-[acyl-carrier protein] <=> 3-Oxooctanoyl-[acp] + CO2 + Acyl-carrier protein (R04957, EC 2.3.1.179). Catalysed by 3-oxoacyl-[acyl-carrier-protein] synthase II: fabF.
10. 3-Oxooctanoyl-[acp] => (3R)-3-Hydroxyoctanoyl-[acyl-carrier protein]. (3R)-3-Hydroxyoctanoyl-[acyl-carrier protein] + NADP+ <=> 3-Oxooctanoyl-[acp] + NADPH + H+ (R04536, EC 1.1.1.100). Catalysed by 3-oxoacyl-[acyl-carrier protein] reductase: J3U78_02665, J3U78_05455, fabG, J3U78_20520.
11. (3R)-3-Hydroxyoctanoyl-[acyl-carrier protein] => trans-Oct-2-enoyl-[acp]. (3R)-3-Hydroxyoctanoyl-[acyl-carrier protein] <=> trans-Oct-2-enoyl-[acp] + H2O (R04537, EC 4.2.1.59). Catalysed by 3-hydroxyacyl-[acyl-carrier-protein] dehydratase: fabZ.
12. trans-Oct-2-enoyl-[acp] => Octanoyl-[acp]. Octanoyl-[acp] + NAD+ <=> trans-Oct-2-enoyl-[acp] + NADH + H+ (R04958, EC 1.3.1.9). Catalysed by enoyl-[acyl-carrier protein] reductase I: J3U78_07315. Alternatively: Octanoyl-[acp] + NADP+ <=> trans-Oct-2-enoyl-[acp] + NADPH + H+ (R04959, EC 1.3.1.10). Catalysed by enoyl-[acyl-carrier protein] reductase I: J3U78_07315.
13. Octanoyl-[acp] + Malonyl-[acyl-carrier protein] => 3-Oxodecanoyl-[acp]. Octanoyl-[acp] + Malonyl-[acyl-carrier protein] <=> 3-Oxodecanoyl-[acp] + CO2 + Acyl-carrier protein (R04960, EC 2.3.1.179). Catalysed by 3-oxoacyl-[acyl-carrier-protein] synthase II: fabF.
14. 3-Oxodecanoyl-[acp] => (3R)-3-Hydroxydecanoyl-[acyl-carrier protein]. (3R)-3-Hydroxydecanoyl-[acyl-carrier protein] + NADP+ <=> 3-Oxodecanoyl-[acp] + NADPH (R04534, EC 1.1.1.100). Catalysed by 3-oxoacyl-[acyl-carrier protein] reductase: J3U78_02665, J3U78_05455, fabG, J3U78_20520.
15. (3R)-3-Hydroxydecanoyl-[acyl-carrier protein] => trans-Dec-2-enoyl-[acp]. (3R)-3-Hydroxydecanoyl-[acyl-carrier protein] <=> trans-Dec-2-enoyl-[acp] + H2O (R04535, EC 4.2.1.59). Catalysed by 3-hydroxyacyl-[acyl-carrier-protein] dehydratase: fabZ.
16. trans-Dec-2-enoyl-[acp] => Decanoyl-[acp]. Decanoyl-[acp] + NAD+ <=> trans-Dec-2-enoyl-[acp] + NADH + H+ (R04961, EC 1.3.1.9). Catalysed by enoyl-[acyl-carrier protein] reductase I: J3U78_07315. Alternatively: Decanoyl-[acp] + NADP+ <=> trans-Dec-2-enoyl-[acp] + NADPH + H+ (R04962, EC 1.3.1.10). Catalysed by enoyl-[acyl-carrier protein] reductase I: J3U78_07315.
17. Decanoyl-[acp] + Malonyl-[acyl-carrier protein] => 3-Oxododecanoyl-[acp]. Decanoyl-[acp] + Malonyl-[acyl-carrier protein] <=> 3-Oxododecanoyl-[acp] + CO2 + Acyl-carrier protein (R04963, EC 2.3.1.179). Catalysed by 3-oxoacyl-[acyl-carrier-protein] synthase II: fabF.
18. 3-Oxododecanoyl-[acp] => (3R)-3-Hydroxydodecanoyl-[acyl-carrier protein]. (3R)-3-Hydroxydodecanoyl-[acyl-carrier protein] + NADP+ <=> 3-Oxododecanoyl-[acp] + NADPH + H+ (R04964, EC 1.1.1.100). Catalysed by 3-oxoacyl-[acyl-carrier protein] reductase: J3U78_02665, J3U78_05455, fabG, J3U78_20520.
19. (3R)-3-Hydroxydodecanoyl-[acyl-carrier protein] => trans-Dodec-2-enoyl-[acp]. (3R)-3-Hydroxydodecanoyl-[acyl-carrier protein] <=> trans-Dodec-2-enoyl-[acp] + H2O (R04965, EC 4.2.1.59). Catalysed by 3-hydroxyacyl-[acyl-carrier-protein] dehydratase: fabZ.
20. trans-Dodec-2-enoyl-[acp] => Dodecanoyl-[acyl-carrier protein]. Dodecanoyl-[acyl-carrier protein] + NAD+ <=> trans-Dodec-2-enoyl-[acp] + NADH + H+ (R04724, EC 1.3.1.9). Catalysed by enoyl-[acyl-carrier protein] reductase I: J3U78_07315. Alternatively: Dodecanoyl-[acyl-carrier protein] + NADP+ <=> trans-Dodec-2-enoyl-[acp] + NADPH + H+ (R04725, EC 1.3.1.10). Catalysed by enoyl-[acyl-carrier protein] reductase I: J3U78_07315.
21. Dodecanoyl-[acyl-carrier protein] + Malonyl-[acyl-carrier protein] => 3-Oxotetradecanoyl-[acp]. Dodecanoyl-[acyl-carrier protein] + Malonyl-[acyl-carrier protein] <=> 3-Oxotetradecanoyl-[acp] + CO2 + Acyl-carrier protein (R04726, EC 2.3.1.179). Catalysed by 3-oxoacyl-[acyl-carrier-protein] synthase II: fabF.
22. 3-Oxotetradecanoyl-[acp] => (3R)-3-Hydroxytetradecanoyl-[acyl-carrier protein]. (3R)-3-Hydroxytetradecanoyl-[acyl-carrier protein] + NADP+ <=> 3-Oxotetradecanoyl-[acp] + NADPH + H+ (R04566, EC 1.1.1.100). Catalysed by 3-oxoacyl-[acyl-carrier protein] reductase: J3U78_02665, J3U78_05455, fabG, J3U78_20520.
23. (3R)-3-Hydroxytetradecanoyl-[acyl-carrier protein] => trans-Tetradec-2-enoyl-[acp]. (3R)-3-Hydroxytetradecanoyl-[acyl-carrier protein] <=> trans-Tetradec-2-enoyl-[acp] + H2O (R04568, EC 4.2.1.59). Catalysed by 3-hydroxyacyl-[acyl-carrier-protein] dehydratase: fabZ.
24. trans-Tetradec-2-enoyl-[acp] => Tetradecanoyl-[acp]. Tetradecanoyl-[acp] + NAD+ <=> trans-Tetradec-2-enoyl-[acp] + NADH + H+ (R04966, EC 1.3.1.9). Catalysed by enoyl-[acyl-carrier protein] reductase I: J3U78_07315. Alternatively: Tetradecanoyl-[acp] + NADP+ <=> trans-Tetradec-2-enoyl-[acp] + NADPH + H+ (R04967, EC 1.3.1.10). Catalysed by enoyl-[acyl-carrier protein] reductase I: J3U78_07315.
25. Tetradecanoyl-[acp] + Malonyl-[acyl-carrier protein] => 3-Oxohexadecanoyl-[acp]. Tetradecanoyl-[acp] + Malonyl-[acyl-carrier protein] <=> 3-Oxohexadecanoyl-[acp] + CO2 + Acyl-carrier protein (R04968, EC 2.3.1.179). Catalysed by 3-oxoacyl-[acyl-carrier-protein] synthase II: fabF.
26. 3-Oxohexadecanoyl-[acp] => (3R)-3-Hydroxypalmitoyl-[acyl-carrier protein]. (3R)-3-Hydroxypalmitoyl-[acyl-carrier protein] + NADP+ <=> 3-Oxohexadecanoyl-[acp] + NADPH + H+ (R04543, EC 1.1.1.100). Catalysed by 3-oxoacyl-[acyl-carrier protein] reductase: J3U78_02665, J3U78_05455, fabG, J3U78_20520.
27. (3R)-3-Hydroxypalmitoyl-[acyl-carrier protein] => trans-Hexadec-2-enoyl-[acp]. (3R)-3-Hydroxypalmitoyl-[acyl-carrier protein] <=> trans-Hexadec-2-enoyl-[acp] + H2O (R04544, EC 4.2.1.59). Catalysed by 3-hydroxyacyl-[acyl-carrier-protein] dehydratase: fabZ.
28. trans-Hexadec-2-enoyl-[acp] => Hexadecanoyl-[acp]. Hexadecanoyl-[acp] + NAD+ <=> trans-Hexadec-2-enoyl-[acp] + NADH + H+ (R04969, EC 1.3.1.9). Catalysed by enoyl-[acyl-carrier protein] reductase I: J3U78_07315. Alternatively: Hexadecanoyl-[acp] + NADP+ <=> trans-Hexadec-2-enoyl-[acp] + NADPH + H+ (R04970, EC 1.3.1.10). Catalysed by enoyl-[acyl-carrier protein] reductase I: J3U78_07315.

[beta-Oxidation (module M00087, complete in this genome)]
1. Palmitoyl-CoA => trans-Hexadec-2-enoyl-CoA. Palmitoyl-CoA + FAD <=> trans-Hexadec-2-enoyl-CoA + FADH2 (R01279, EC 1.3.8.7). Catalysed by acyl-CoA dehydrogenase: J3U78_16955.
2. trans-Hexadec-2-enoyl-CoA <=> (S)-3-Hydroxyhexadecanoyl-CoA. (S)-3-Hydroxyhexadecanoyl-CoA <=> trans-Hexadec-2-enoyl-CoA + H2O (R04738, EC 4.2.1.17). Catalysed by enoyl-CoA hydratase: J3U78_01130.
3. (S)-3-Hydroxyhexadecanoyl-CoA <=> 3-Oxopalmitoyl-CoA. (S)-3-Hydroxyhexadecanoyl-CoA + NAD+ <=> 3-Oxopalmitoyl-CoA + NADH + H+ (R04737, EC 1.1.1.35). Catalysed by 3-hydroxyacyl-CoA dehydrogenase: J3U78_08235.
4. 3-Oxopalmitoyl-CoA <=> Tetradecanoyl-CoA + Acetyl-CoA. Tetradecanoyl-CoA + Acetyl-CoA <=> CoA + 3-Oxopalmitoyl-CoA (R03991, EC 2.3.1.16). Catalysed by acetyl-CoA acyltransferase: J3U78_08230, J3U78_16945.
5. Tetradecanoyl-CoA => trans-Tetradec-2-enoyl-CoA. Tetradecanoyl-CoA + FAD <=> trans-Tetradec-2-enoyl-CoA + FADH2 (R03990, EC 1.3.8.7). Catalysed by acyl-CoA dehydrogenase: J3U78_16955.
6. trans-Tetradec-2-enoyl-CoA <=> (S)-3-Hydroxytetradecanoyl-CoA. (S)-3-Hydroxytetradecanoyl-CoA <=> trans-Tetradec-2-enoyl-CoA + H2O (R04740, EC 4.2.1.17). Catalysed by enoyl-CoA hydratase: J3U78_01130.
7. (S)-3-Hydroxytetradecanoyl-CoA <=> 3-Oxotetradecanoyl-CoA. (S)-3-Hydroxytetradecanoyl-CoA + NAD+ <=> 3-Oxotetradecanoyl-CoA + NADH (R04739, EC 1.1.1.35). Catalysed by 3-hydroxyacyl-CoA dehydrogenase: J3U78_08235.
8. 3-Oxotetradecanoyl-CoA <=> Lauroyl-CoA + Acetyl-CoA. Lauroyl-CoA + Acetyl-CoA <=> CoA + 3-Oxotetradecanoyl-CoA (R03858, EC 2.3.1.16). Catalysed by acetyl-CoA acyltransferase: J3U78_08230, J3U78_16945.
9. Lauroyl-CoA => 2-trans-Dodecenoyl-CoA. Lauroyl-CoA + FAD <=> 2-trans-Dodecenoyl-CoA + FADH2 (R03857, EC 1.3.8.7). Catalysed by acyl-CoA dehydrogenase: J3U78_16955.
10. 2-trans-Dodecenoyl-CoA <=> (S)-3-Hydroxydodecanoyl-CoA. (S)-3-Hydroxydodecanoyl-CoA <=> 2-trans-Dodecenoyl-CoA + H2O (R04170, EC 4.2.1.17). Catalysed by enoyl-CoA hydratase: J3U78_01130.
11. (S)-3-Hydroxydodecanoyl-CoA <=> 3-Oxododecanoyl-CoA. (S)-3-Hydroxydodecanoyl-CoA + NAD+ <=> 3-Oxododecanoyl-CoA + NADH + H+ (R04741, EC 1.1.1.35). Catalysed by 3-hydroxyacyl-CoA dehydrogenase: J3U78_08235.
12. 3-Oxododecanoyl-CoA <=> Decanoyl-CoA + Acetyl-CoA. Decanoyl-CoA + Acetyl-CoA <=> CoA + 3-Oxododecanoyl-CoA (R04742, EC 2.3.1.16). Catalysed by acetyl-CoA acyltransferase: J3U78_08230, J3U78_16945.
13. Decanoyl-CoA => trans-Dec-2-enoyl-CoA. Decanoyl-CoA + FAD <=> trans-Dec-2-enoyl-CoA + FADH2 (R04754, EC 1.3.8.7). Catalysed by acyl-CoA dehydrogenase: J3U78_16955.
14. trans-Dec-2-enoyl-CoA <=> (S)-Hydroxydecanoyl-CoA. (S)-Hydroxydecanoyl-CoA <=> trans-Dec-2-enoyl-CoA + H2O (R04744, EC 4.2.1.17). Catalysed by enoyl-CoA hydratase: J3U78_01130.
15. (S)-Hydroxydecanoyl-CoA <=> 3-Oxodecanoyl-CoA. (S)-Hydroxydecanoyl-CoA + NAD+ <=> 3-Oxodecanoyl-CoA + NADH + H+ (R04743, EC 1.1.1.35). Catalysed by 3-hydroxyacyl-CoA dehydrogenase: J3U78_08235.
16. 3-Oxodecanoyl-CoA <=> Octanoyl-CoA + Acetyl-CoA. Octanoyl-CoA + Acetyl-CoA <=> CoA + 3-Oxodecanoyl-CoA (R03778, EC 2.3.1.16). Catalysed by acetyl-CoA acyltransferase: J3U78_08230, J3U78_16945.
17. Octanoyl-CoA => trans-Oct-2-enoyl-CoA. Octanoyl-CoA + FAD <=> trans-Oct-2-enoyl-CoA + FADH2 (R03777, EC 1.3.8.7). Catalysed by acyl-CoA dehydrogenase: J3U78_16955.
18. trans-Oct-2-enoyl-CoA <=> (S)-3-Hydroxyoctanoyl-CoA. (S)-3-Hydroxyoctanoyl-CoA <=> trans-Oct-2-enoyl-CoA + H2O (R04746, EC 4.2.1.17). Catalysed by enoyl-CoA hydratase: J3U78_01130.
19. (S)-3-Hydroxyoctanoyl-CoA <=> 3-Oxooctanoyl-CoA. (S)-3-Hydroxyoctanoyl-CoA + NAD+ <=> 3-Oxooctanoyl-CoA + NADH + H+ (R04745, EC 1.1.1.35). Catalysed by 3-hydroxyacyl-CoA dehydrogenase: J3U78_08235.
20. 3-Oxooctanoyl-CoA <=> Hexanoyl-CoA + Acetyl-CoA. Hexanoyl-CoA + Acetyl-CoA <=> CoA + 3-Oxooctanoyl-CoA (R04747, EC 2.3.1.16). Catalysed by acetyl-CoA acyltransferase: J3U78_08230, J3U78_16945.
21. Hexanoyl-CoA => trans-Hex-2-enoyl-CoA. Hexanoyl-CoA + FAD <=> trans-Hex-2-enoyl-CoA + FADH2 (R04751, EC 1.3.8.1, 1.3.8.7). Catalysed by butyryl-CoA dehydrogenase: J3U78_18570; acyl-CoA dehydrogenase: J3U78_16955.
22. trans-Hex-2-enoyl-CoA <=> (S)-Hydroxyhexanoyl-CoA. Reaction R04749. No gene is listed for this step.
23. (S)-Hydroxyhexanoyl-CoA <=> 3-Oxohexanoyl-CoA. (S)-Hydroxyhexanoyl-CoA + NAD+ <=> 3-Oxohexanoyl-CoA + NADH + H+ (R04748, EC 1.1.1.35). Catalysed by 3-hydroxyacyl-CoA dehydrogenase: J3U78_08235.
24. 3-Oxohexanoyl-CoA <=> Butanoyl-CoA + Acetyl-CoA. Acetyl-CoA + Butanoyl-CoA <=> CoA + 3-Oxohexanoyl-CoA (R01177, EC 2.3.1.16, 2.3.1.9). Catalysed by acetyl-CoA C-acetyltransferase: J3U78_05290, J3U78_18555, J3U78_20535; acetyl-CoA acyltransferase: J3U78_08230, J3U78_16945.
25. Butanoyl-CoA <=> Crotonoyl-CoA. Butanoyl-CoA + FAD <=> FADH2 + Crotonoyl-CoA (R01175, EC 1.3.8.1, 1.3.8.7). Catalysed by butyryl-CoA dehydrogenase: J3U78_18570; acyl-CoA dehydrogenase: J3U78_16955.
26. Crotonoyl-CoA <=> (S)-3-Hydroxybutanoyl-CoA. (S)-3-Hydroxybutanoyl-CoA <=> Crotonoyl-CoA + H2O (R03026, EC 4.2.1.17). Catalysed by enoyl-CoA hydratase: J3U78_01130.
27. (S)-3-Hydroxybutanoyl-CoA <=> Acetoacetyl-CoA. (S)-3-Hydroxybutanoyl-CoA + NAD+ <=> Acetoacetyl-CoA + NADH + H+ (R01975, EC 1.1.1.35). Catalysed by 3-hydroxyacyl-CoA dehydrogenase: J3U78_08235.
28. Acetoacetyl-CoA <=> Acetyl-CoA. 2 Acetyl-CoA <=> CoA + Acetoacetyl-CoA (R00238, EC 2.3.1.16, 2.3.1.9). Catalysed by acetyl-CoA C-acetyltransferase: J3U78_05290, J3U78_18555, J3U78_20535; acetyl-CoA acyltransferase: J3U78_08230, J3U78_16945.

[Fatty acid biosynthesis, initiation (module M00082, complete in this genome)]
1. Acetyl-CoA => Malonyl-CoA. ATP + Acetyl-CoA + HCO3- <=> ADP + Orthophosphate + Malonyl-CoA (R00742, EC 6.4.1.2). Catalysed by acetyl-CoA carboxylase, biotin carboxylase subunit: accC (J3U78_02385), J3U78_06270; acetyl-CoA carboxylase carboxyl transferase subunit alpha: J3U78_00775; acetyl-CoA carboxylase carboxyl transferase subunit beta: J3U78_00770; acetyl-CoA carboxylase biotin carboxyl carrier protein: accB (J3U78_02380), J3U78_06265.
2. Malonyl-CoA => Malonyl-[acyl-carrier protein]. Malonyl-CoA + Acyl-carrier protein <=> CoA + Malonyl-[acyl-carrier protein] (R01626, EC 2.3.1.39). Catalysed by [acyl-carrier-protein] S-malonyltransferase: fabD (J3U78_05940).
3. From the substrate of step 1: Acetyl-CoA => Acetyl-[acyl-carrier protein]. Reaction R01624. No gene is listed for this step.
4. Acetyl-[acyl-carrier protein] + Malonyl-[acyl-carrier protein] => Acetoacetyl-[acp]. Reaction R04355 (fabF), as in step 1 of module M00083.
- Alternative to steps 3-4: Acetyl-CoA + Malonyl-[acyl-carrier protein] => Acetoacetyl-[acp]. Acetyl-CoA + Malonyl-[acyl-carrier protein] <=> Acetoacetyl-[acp] + CoA + CO2 (R10707, EC 2.3.1.180). Catalysed by 3-oxoacyl-[acyl-carrier-protein] synthase III: J3U78_03275, J3U78_21275.

[Further reactions]
- Hexadecanoic acid => Palmitoyl-CoA. ATP + Hexadecanoic acid + CoA <=> AMP + Palmitoyl-CoA + Diphosphate (R01280, EC 6.2.1.3). Catalysed by long-chain-fatty-acid---CoA ligase: J3U78_01120, J3U78_20450, J3U78_20930.
- Hexadecanoyl-[acp] => 3-Oxostearoyl-[acp]. Hexadecanoyl-[acp] + Malonyl-[acyl-carrier protein] <=> 3-Oxostearoyl-[acp] + Acyl-carrier protein + CO2 (R07762, EC 2.3.1.179). Catalysed by 3-oxoacyl-[acyl-carrier-protein] synthase II: fabF.
- 3-Oxostearoyl-[acp] => (3R)-3-Hydroxyoctadecanoyl-[acyl-carrier protein]. 3-Oxostearoyl-[acp] + NADPH + H+ <=> (3R)-3-Hydroxyoctadecanoyl-[acyl-carrier protein] + NADP+ (R07763, EC 1.1.1.100). Catalysed by 3-oxoacyl-[acyl-carrier protein] reductase: J3U78_02665, J3U78_05455, fabG, J3U78_20520.
- (3R)-3-Hydroxyoctadecanoyl-[acyl-carrier protein] => (2E)-Octadecenoyl-[acp]. (3R)-3-Hydroxyoctadecanoyl-[acyl-carrier protein] <=> (2E)-Octadecenoyl-[acp] + H2O (R07764, EC 2.3.1.-, 4.2.1.-). Catalysed by 3-hydroxyacyl-[acyl-carrier-protein] dehydratase: fabZ.
- (2E)-Octadecenoyl-[acp] => Octadecanoyl-[acyl-carrier protein]. (2E)-Octadecenoyl-[acp] + NADH + H+ <=> Octadecanoyl-[acyl-carrier protein] + NAD+ (R07765, EC 1.3.1.9). Catalysed by enoyl-[acyl-carrier protein] reductase I: J3U78_07315.

[Modules complete in this genome]
- beta-Oxidation, acyl-CoA synthesis (M00086)
- Fatty acid biosynthesis, initiation (M00082)
- Fatty acid biosynthesis, elongation (M00083)
- beta-Oxidation (M00087)
